AGORA2 Enterococcus faecium E2071, a genome-scale metabolic model of Enterococcus faecium E2071: subsystems with one or two reactions

- 2-Hydroxymuconate <-> 4-Oxalocrotonate in the cytosol. 4-oxalocrotonate tautomerase (EC 5.3.2.6), encoded by OKC_RS10110.
- 2-Carboxy-2,5-dihydro-5-oxofuran-2-acetate + H+ -> 5-Oxo-4,5-dihydrofuran-2-acetate + CO2 in the cytosol. 4-carboxymuconolactone decarboxylase (EC 4.1.1.44), encoded by OKC_RS08290.
Subsystem: Benzoate degradation

- (S)-2-Acetolactate + H+ -> (R)-Acetoin + CO2 in the cytosol. acetolactate decarboxylase (EC 4.1.1.5), encoded by OKC_RS08180.
- (R)-Acetoin + CoA + NAD+ <-> Acetaldehyde + Acetyl-CoA + H+ + NADH in the cytosol. acetoin dehydrogenase complex (EC 2.3.1.190), no gene assigned.
Subsystem: Butanoate metabolism

- acyl carrier protein + Acetyl-CoA <-> Acetyl-ACP + CoA in the cytosol. Acetyl Coenzyme A Acp Transacylase (EC 2.3.1.38), encoded by OKC_RS10020 and OKC_RS10000.
- acyl carrier protein + Malonyl-CoA <-> CoA + Malonyl-[acyl-carrier protein] in the cytosol. Malonyl Coenzyme A-Acp Transacylase (EC 2.3.1.85), encoded by OKC_RS14565 or OKC_RS10010.
Subsystem: Fatty acid oxidation

- (2-Aminoethyl)phosphonate + Pyruvate -> L-alanine + Phosphonoacetaldehyde in the cytosol. 2 aminoethylphosphonate pyruvate transaminase (EC 2.6.1.37), encoded by OKC_RS08475.
Subsystem: Phosphonate and phosphinate metabolism

- L-ascorbate-6-phosphate + H2O -> 3-keto-L-gulonate-6-phosphate + H+ in the cytosol. L-ascorbate 6-phosphate lactonase (EC 3.1.1.-), encoded by OKC_RS10455.
Subsystem: Ascorbate and aldarate metabolism

- Holocarboxylase (biotin covalent bound to Lys residue of apoC) + ATP + Bicarbonate -> ADP + Carboxybiotin-carboxyl-carrier protein + H+ + phosphate in the cytosol. biotin-carboxyl-carrier-protein:carbon-dioxide ligase (ADP-forming), encoded by OKC_RS10025 and OKC_RS10035 and OKC_RS17105 and unknown gene.
Subsystem: Biotin metabolism

- Coproporphyrinogen III + 2 H+ + O2 -> 2 CO2 + 2 H2O + Protoporphyrinogen IX in the cytosol. Coproporphyrinogen Oxidase (O2 Required) (EC 1.3.3.3), encoded by OKC_RS08615.
Subsystem: Heme synthesis

- dTTP + D-Glucose 1-phosphate + H+ -> dTDP-glucose(2-) + Diphosphate in the cytosol. Glucose-1-Phosphate Thymidylyltransferase (EC 2.7.7.24), encoded by OKC_RS09705.
- dTDP-glucose(2-) -> dTDP-4-dehydro-6-deoxy-alpha-D-glucose(2-) + H2O in the cytosol. DTDPglucose 4, 6-Dehydratase (EC 4.2.1.46), encoded by OKC_RS09715.
Subsystem: Nucleotide sugar metabolism

- L-Glutamate 5-semialdehyde -> 1-Pyrroline-5-carboxylate + H2O + H+ in the cytosol. L-Glutamate 5-Semialdehyde Dehydratase (Spontaneous), no gene assigned.
- Carbamoyl phosphate + Ornithine <-> L-citrulline + H+ + phosphate in the cytosol. ornithine carbamoyltransferase (EC 2.1.3.3), encoded by 1138918.3.542_21.peg.
Subsystem: Urea cycle

- H2O + Lactulose -> D-Fructose + D-Galactose in the cytosol. B-galactosidase (Lactulose), encoded by 1138918.3.628_13.peg or 1138918.3.629_14.peg.
Subsystem: Heparan sulfate degradation

- ATP + L-glutamate + tRNA (Glu) -> AMP + L-Glutamyl-tRNA(Glu) + Diphosphate in the cytosol. Glutamyl-tRNA synthetase (EC 6.1.1.17), encoded by OKC_RS17415.
Subsystem: tRNA Charging

- CO2 + H2O <-> H+ + Bicarbonate in the cytosol. Carboxylic Acid Dissociation (EC 4.2.1.1), no gene assigned.
Subsystem: Miscellaneous

- H2O + selenomethionine <-> 2-Oxobutanoate + Methaneselenol + Ammonium in the cytosol. Cystathionine Gamma-Lyase (EC 4.4.1.1), encoded by 1138918.3.4.peg.
Subsystem: Selenoamino acid metabolism

- H2O + Isochorismate -> 2,3-Dihydro-2,3-dihydroxybenzoate + Pyruvate in the cytosol. isochorismatase (EC 3.3.2.1), encoded by OKC_RS12820 or OKC_RS06035.
Subsystem: Biosynthesis of siderophore group nonribosomal peptides

- Malonate + H+ -> Acetate + CO2 in the cytosol. Malonate decarboxylase (EC 4.1.1.89), encoded by OKC_RS14585 and unknown gene and OKC_RS14575 and unknown genes and OKC_RS14580 and OKC_RS14570.
- H2O + Peptide-L-methionine + Oxidized thioredoxin <-> Peptide-L-methionine (R)-S-oxide + Reduced thioredoxin in the cytosol. Peptide-methionine thioredoxin-disulfide S-oxidoreductase, encoded by OKC_RS13790.
Subsystem: Others

- H2O + Phosphonoacetaldehyde -> Acetaldehyde + phosphate in the cytosol. phosphonoacetaldehyde hydrolase (EC 3.11.1.1), encoded by OKC_RS19035 or OKC_RS08465.
Subsystem: Aminophosphonate metabolism

- H2O + Diphosphate -> H+ + 2 phosphate in the cytosol. Inorganic Diphosphatase (EC 3.6.1.1), encoded by OKC_RS11050.
Subsystem: Oxidative phosphorylation

- ATP + Lipoate <-> lipoyl-AMP(1-) + Diphosphate in the cytosol. RE1944 (EC 2.3.1.65), encoded by OKC_RS17880.
Subsystem: Lipoate metabolism

- dTDP-4-dehydro-6-deoxy-L-mannose(2-) + H+ + NADPH <-> dTDP-L-rhamnose + NADP+ in the cytosol. dTDP-4-dehydrorhamnose reductase, reversible (EC 1.1.1.133), encoded by OKC_RS09720.
Subsystem: Lipopolysaccharide biosynthesis

- H+ + NADPH + Oxidized thioredoxin <-> NADP+ + Reduced thioredoxin in the cytosol. Thioredoxin reductase (EC 1.8.1.9), encoded by OKC_RS07505 or OKC_RS16980.
Subsystem: Sulfur metabolism

- ATP + D-glycerate -> 3-Phospho-D-glycerate + ADP + H+ in the cytosol. ATP:(R)-Glycerate 3-Phosphotransferase Ec:2.7.1.31, encoded by OKC_RS06550 or OKC_RS08960 or OKC_RS17180.
Subsystem: Unassigned